# De Novo Triacylglycerol Biosynthesis TG(20:0/22:5(4Z,7Z,10Z,13Z,16Z)/22:4(7Z,10Z,13Z,16Z)) (PW135433)

Organism: Mus musculus
Category: Metabolic
Propagated by homology from PW020207

## Summary
A triglyceride (TG, triacylglycerol, TAG, or triacylglyceride) is an ester derived from glycerol and three fatty acids. Triglycerides are the main constituents of body fat in humans and other animals, as well as vegetable fat. They are also present in the blood to enable the bidirectional transference of adipose fat and blood glucose from the liver, and are a major component of human skin oils. (Wikipedia) De novo biosynthesis of triglycerides is also known as the phosphatidic acid pathway, and it is mainly associated with the liver and adipose tissue. All membrane-localized enzymes are coloured dark green in the image. First, dihydroxyacetone phosphate (or glycerone phosphate) from glycolysis is used by the cytosolic enzyme glycerol-3-phosphate dehydrogenase [NAD(+)] to synthesize sn-glycerol 3-phosphate. Second, the mitochondrial outer membrane enzyme glycerol-3-phosphate acyltransferase esterifies an acyl-group to the sn-1 position of sn-glycerol 3-phosphate to form 1-acyl-sn-glycerol 3-phosphate (lysophosphatidic acid or LPA). The next three steps are localized to the endoplasmic reticulum membrane. The enzyme 1-acyl-sn-glycerol-3-phosphate acyltransferase converts LPA into phosphatidic acid (1,2-diacyl-sn-glycerol 3-phosphate) by esterifying an acyl-group to the sn-2 position of the glycerol backbone. Next, magnesium-dependent phosphatidate phosphatase catalyzes the conversion of phosphatidic acid into diacylglycerol. Last, the enzyme diacylglycerol O-acyltransferase synthesizes triacylglycerol from diacylglycerol and a fatty acyl-CoA.

## Proteins
Glycerol-3-phosphate dehydrogenase [NAD(+)], cytoplasmic (Gpd1, P13707); Glycerol-3-phosphate dehydrogenase [NAD(+)], cytoplasmic (Gpd1, Q5DTS5); Glycerol-3-phosphate acyltransferase; 1-acyl-sn-glycerol-3-phosphate acyltransferase

## Genes in the diagram
Gpam, Agpat1, Lpin1, Dgat1

## Metabolites
Adrenoyl-CoA; Coenzyme A; DG(20:0/22:5(4Z,7Z,10Z,13Z,16Z)/0:0); Dihydroxyacetone phosphate; Eicosanoyl-CoA; Glycerol 3-phosphate; Hydrogen Ion; LysoPA(20:0/0:0); NAD; NADH; Osbondoyl-CoA; PA(20:0/22:5(4Z,7Z,10Z,13Z,16Z)); Phosphate; TG(20:0/22:5(4Z,7Z,10Z,13Z,16Z)/22:4(7Z,10Z,13Z,16Z)); Water

## Reactions among these elements
1. Dihydroxyacetone phosphate + NADH => Glycerol 3-phosphate + NAD; enzyme: Glycerol-3-phosphate dehydrogenase [NAD(+)], cytoplasmic (Gpd1)
2. Eicosanoyl-CoA + Glycerol 3-phosphate => Coenzyme A + LysoPA(20:0/0:0); enzyme: Glycerol-3-phosphate acyltransferase (Gpam)
3. LysoPA(20:0/0:0) + Osbondoyl-CoA => Coenzyme A + PA(20:0/22:5(4Z,7Z,10Z,13Z,16Z)); enzyme: 1-Acyl-sn-glycerol-3-phosphate acyltransferase (Agpat2)
4. PA(20:0/22:5(4Z,7Z,10Z,13Z,16Z)) + Water => DG(20:0/22:5(4Z,7Z,10Z,13Z,16Z)/0:0) + Phosphate; enzyme: Phosphatidate phosphatase (Lpin1)
5. DG(20:0/22:5(4Z,7Z,10Z,13Z,16Z)/0:0) + Adrenoyl-CoA => TG(20:0/22:5(4Z,7Z,10Z,13Z,16Z)/22:4(7Z,10Z,13Z,16Z)) + Coenzyme A; enzyme: Diacylglycerol O-acyltransferase